One subsystem of Gut microbiome atlas model msp_0774, a genome-scale metabolic model of Prevotella sp. CAG:1058 (metagenomic species pangenome msp_0774): 16 reactions.
The model file names no subsystems; reactions are grouped by the subsystem or pathway that their identifiers have in BiGG, VMH, KEGG or MetaCyc, so a group may be only a fragment of its pathway.

- H2O + Chitobiose → 2 N-Acetyl-D-glucosamine in the cytosol. Hexosaminidase (EC 3.2.1.52), no gene assigned.
- ATP + D-Galacturonate → ADP + D-Galacturonate 1-phosphate in the cytosol. ATP:D-galacturonate 1-phosphotransferase (EC 2.7.1.44), no gene assigned.
- H2O + N-Acetyl-D-glucosamine 6-phosphate → Acetate + D-Glucosamine phosphate in the cytosol. N-Acetyl-D-glucosamine-6-phosphate amidohydrolase (EC 3.5.1.25), no gene assigned.
- H2O + D-Glucosamine phosphate ⇌ NH3 + D-fructose-6-phosphate in the cytosol. D-Glucosamine-6-phosphate ketol-isomerase(deaminating) (EC 3.5.99.6), no gene assigned.
- D-Glucosamine1-phosphate ⇌ D-Glucosamine phosphate in the cytosol. D-Glucosamine 1-phosphate 1,6-phosphomutase (EC 5.4.2.10, 5.4.2.2), no gene assigned.
- N-Acetyl-D-glucosamine 6-phosphate ⇌ N-Acetylmannosamine 6-phosphate in the cytosol. N-Acetyl-D-glucosamine 6-phosphate 2-epimerase (EC 5.1.3.9), no gene assigned.
- NADH + H+ + CDP-4-dehydro-6-deoxy-D-glucose → H2O + NAD + CDP-4-dehydro-3,6-dideoxy-D-glucose in the cytosol. CDP-4-dehydro-3,6-dideoxy-D-glucose:NAD+ 3-oxydoreductase (EC 1.17.1.1), no gene assigned.
- NADPH + H+ + CDP-4-dehydro-6-deoxy-D-glucose → H2O + NADP + CDP-4-dehydro-3,6-dideoxy-D-glucose in the cytosol. CDP-4-dehydro-3,6-dideoxy-D-glucose:NADP+ 3-oxydoreductase (EC 1.17.1.1), no gene assigned.
- Acetyl-CoA + D-Glucosamine1-phosphate → CoA + H+ + N-Acetyl-D-glucosamine1-phosphate in the cytosol. Acetyl-CoA:D-glucosamine-1-phosphate N-acetyltransferase (EC 2.3.1.157, 2.3.1.4), no gene assigned.
- UTP + N-Acetyl-D-glucosamine1-phosphate ⇌ PPi + UDP-N-acetylglucosamine in the cytosol. UTP:N-acetyl-alpha-D-glucosamine-1-phosphate uridylyltransferase (EC 2.7.7.23), no gene assigned.
- UDP-N-acetylglucosamine ⇌ UDP-N-acetyl-D-mannosamine in the cytosol. UDP-N-acetyl-D-glucosamine 2-epimerase (EC 5.1.3.14), no gene assigned.
- H2O + UDP-N-acetyl-D-mannosamine → UDP + N-Acetyl-D-mannosamine in the cytosol. rxn01953 (EC 3.1.4.-, 5.1.3.14), no gene assigned.
- UDP-N-acetylglucosamine + Phosphoenolpyruvate ⇌ Phosphate + H+ + UDP-N-acetylglucosamine enolpyruvate in the cytosol. Phosphoenolpyruvate:UDP-N-acetyl-D-glucosamine (EC 2.5.1.7), no gene assigned.
- NADH + H+ + UDP-N-acetylglucosamine enolpyruvate → NAD + UDP-MurNAc in the cytosol. UDP-N-acetylmuramate:NADP+ oxidoreductase (EC 1.1.1.158), no gene assigned.
- NADPH + H+ + UDP-N-acetylglucosamine enolpyruvate → NADP + UDP-MurNAc in the cytosol. UDP-N-acetylmuramate:NADP+ oxidoreductase (EC 1.1.1.158), no gene assigned.
- Undecaprenylphosphate + UDP-L-Ara4FN ⇌ UDP + Undecaprenyl phosphate alpha-L-Ara4FN in the cytosol. rxn07476 (EC 2.7.8.-), no gene assigned.

Subsystem: Amino sugar and nucleotide sugar metabolism